One subsystem of ModelinRefCondition_g3p (SystemsBioinformatics/cbmpy), a genome-scale metabolic model of an organism or community that the file does not name: 23 reactions.
The model file names no subsystems; reactions are grouped by the subsystem or pathway that their identifiers have in BiGG, VMH, KEGG or MetaCyc, so a group may be only a fragment of its pathway.

reaction | equation | compartment | EC | gene rule | PMID
Phosphatidate phosphatase (n-C18_3) | H2O + 1,2-dioctadec-6-9-12-trienoyl-sn-glycerol 3-phosphate -> Phosphate + 1,2-Diacyl-sn-glycerol (dioctadec-6-9-12-trienoyl, n-C18_3) | cytosol | - | - | -
UDPgalactose_1,2-diacylglycerol 3-beta-D-galactosyltransferase (n-C18_3) | UDPgalactose + 1,2-Diacyl-sn-glycerol (dioctadec-6-9-12-trienoyl, n-C18_3) -> H+ + UDP + 1,2-Diacyl-3-beta-D-galactosyl-sn-glycerol (n-C18_3) | cytosol | - | - | -
digalactosyldiacylglycerol synthase (n-C18_3) | UDPgalactose + 1,2-Diacyl-3-beta-D-galactosyl-sn-glycerol (n-C18_3) -> UDP + Digalactosyl-diacylglycerol(n-C18_3) | cytosol | - | - | -
Phosphatidate phosphatase (n-C18_1) | H2O + 1,2-dioctadec-9-enoyl-sn-glycerol 3-phosphate -> Phosphate + 1,2-Diacyl-sn-glycerol (dioctadec-9-enoyl, n-C18_1) | cytosol | - | - | -
UDPgalactose_1,2-diacylglycerol 3-beta-D-galactosyltransferase (n-C18_1) | UDPgalactose + 1,2-Diacyl-sn-glycerol (dioctadec-9-enoyl, n-C18_1) -> H+ + UDP + 1,2-Diacyl-3-beta-D-galactosyl-sn-glycerol (n-C18_1) | cytosol | - | - | -
digalactosyldiacylglycerol synthase (n-C18_1) | UDPgalactose + 1,2-Diacyl-3-beta-D-galactosyl-sn-glycerol (n-C18_1) -> UDP + Digalactosyl-diacylglycerol(n-C18_1) | cytosol | - | - | -
Phosphatidate phosphatase (n-C18_4) | H2O + 1,2-dioctadec-6-9-12-15-tetraenoyl-sn-glycerol 3-phosphate -> Phosphate + 1,2-Diacyl-sn-glycerol (dioctadec-6-9-12-15-tetraenoyl, n-C18_4) | cytosol | - | - | -
UDPgalactose_1,2-diacylglycerol 3-beta-D-galactosyltransferase (n-C18_4) | UDPgalactose + 1,2-Diacyl-sn-glycerol (dioctadec-6-9-12-15-tetraenoyl, n-C18_4) -> H+ + UDP + 1,2-Diacyl-3-beta-D-galactosyl-sn-glycerol (n-C18_4) | cytosol | - | - | -
digalactosyldiacylglycerol synthase (n-C18_4) | UDPgalactose + 1,2-Diacyl-3-beta-D-galactosyl-sn-glycerol (n-C18_4) -> UDP + Digalactosyl-diacylglycerol(n-C18_4) | cytosol | - | - | -
Phosphatidate phosphatase (n-C18_2) | H2O + 1,2-dioctadec-9-12-dienoyl-sn-glycerol 3-phosphate -> Phosphate + 1,2-Diacyl-sn-glycerol (dioctadec-9-12-dienoyl, n-C18_2) | cytosol | - | - | -
UDPgalactose_1,2-diacylglycerol 3-beta-D-galactosyltransferase (n-C18_2) | UDPgalactose + 1,2-Diacyl-sn-glycerol (dioctadec-9-12-dienoyl, n-C18_2) -> H+ + UDP + 1,2-Diacyl-3-beta-D-galactosyl-sn-glycerol (n-C18_2) | cytosol | - | - | -
digalactosyldiacylglycerol synthase (n-C18_2) | UDPgalactose + 1,2-Diacyl-3-beta-D-galactosyl-sn-glycerol (n-C18_2) -> UDP + Digalactosyl-diacylglycerol(n-C18_2) | cytosol | - | - | -
UDPgalactose_1,2-diacylglycerol 3-beta-D-galactosyltransferase (n-C16_0) | UDPgalactose + 1,2-Diacyl-sn-glycerol (dihexadecanoyl, n-C16_0) -> H+ + 1,2-Diacyl-3-beta-D-galactosyl-sn-glycerol (n-C16) + UDP | cytosol | - | - | -
digalactosyldiacylglycerol synthase (n-C16_0) | UDPgalactose + 1,2-Diacyl-3-beta-D-galactosyl-sn-glycerol (n-C16) -> Digalactosyl-diacylglycerol(n-C16) + UDP | cytosol | - | - | -
UDPgalactose_1,2-diacylglycerol 3-beta-D-galactosyltransferase (n-C16_1) | UDPgalactose + 1,2-Diacyl-sn-glycerol (dihexadec-9-enoyl, n-C16_1) -> H+ + UDP + 1,2-Diacyl-3-beta-D-galactosyl-sn-glycerol (n-C16_1) | cytosol | - | - | -
digalactosyldiacylglycerol synthase (n-C16_1) | UDPgalactose + 1,2-Diacyl-3-beta-D-galactosyl-sn-glycerol (n-C16_1) -> UDP + Digalactosyl-diacylglycerol(n-C16_1) | cytosol | - | - | -
UDPgalactose_1,2-diacylglycerol 3-beta-D-galactosyltransferase (n-C18_1) | UDPgalactose + 1,2-Diacyl-sn-glycerol (dioctadec-11-enoyl, n-C18_1) -> H+ + UDP + 1,2-Diacyl-3-beta-D-galactosyl-sn-glycerol (n-C18_1) | cytosol | - | - | -
digalactosyldiacylglycerol synthase (n-C18_1) | UDPgalactose + 1,2-Diacyl-3-beta-D-galactosyl-sn-glycerol (n-C18_1) -> UDP + Digalactosyl-diacylglycerol(n-C18_1) | cytosol | - | - | -
UDPgalactose_1,2-diacylglycerol 3-beta-D-galactosyltransferase (n-C18_0) | UDPgalactose + 1,2-Diacyl-sn-glycerol (dioctadecanoyl, n-C18_0) -> H+ + UDP + 1,2-Diacyl-3-beta-D-galactosyl-sn-glycerol (n-C18_0) | cytosol | - | - | -
digalactosyldiacylglycerol synthase (n-C18_0) | UDPgalactose + 1,2-Diacyl-3-beta-D-galactosyl-sn-glycerol (n-C18_0) -> UDP + Digalactosyl-diacylglycerol(n-C18_0) | cytosol | - | - | -
Phosphatidate phosphatase (n-C18_3) | H2O + 1,2-dioctadec-9-12-15-trienoyl-sn-glycerol 3-phosphate -> Phosphate + 1,2-Diacyl-sn-glycerol (dioctadec-9-12-15-trienoyl, n-C18_3) | cytosol | - | - | -
UDPgalactose_1,2-diacylglycerol 3-beta-D-galactosyltransferase (n-C18_3) | UDPgalactose + 1,2-Diacyl-sn-glycerol (dioctadec-9-12-15-trienoyl, n-C18_3) -> H+ + UDP + 1,2-Diacyl-3-beta-D-galactosyl-sn-glycerol (n-C18_3) | cytosol | - | - | -
digalactosyldiacylglycerol synthase (n-C18_3) | UDPgalactose + 1,2-Diacyl-3-beta-D-galactosyl-sn-glycerol (n-C18_3) -> UDP + Digalactosyl-diacylglycerol(n-C18_3) | cytosol | - | - | -

Subsystem: Galactolipids metabolism